One subsystem of AGORA2 Escherichia coli H299, a genome-scale metabolic model of Escherichia coli H299, version 2.01: 1152 reactions (part 6 of 6).

971. SCH 57871 diffusion extracellular to periplasm
   SCH 57871 [extracellular space] <-> SCH 57871 [periplasm]

972. selenite diffusion extracellular to periplasm
   selenite [extracellular space] <-> selenite [periplasm]

973. selenate diffusion extracellular to periplasm
   selenate [extracellular space] <-> selenate [periplasm]

974. D-serine diffusion extracellular to periplasm
   D-serine [extracellular space] <-> D-serine [periplasm]

975. d_Serine transport via proton symport, periplasmatic
   proton [periplasm] + D-serine [periplasm] <-> proton [cytosol] + D-serine [cytosol]

976. L-serine diffusion extracellular to periplasm
   L-serine [extracellular space] <-> L-serine [periplasm]

977. Major Facilitator (Mfs) Tcdb:2.A.18.8.1, periplasmatic
   proton [periplasm] + L-serine [periplasm] -> proton [cytosol] + L-serine [cytosol]

978. Major Facilitator (Mfs) Tcdb:2.A.1.44.1, periplasmatic
   L-serine [periplasm] <-> L-serine [cytosol]

979. Nw 1689 Acyl Glucuronide diffusion extracellular to periplasm
   Nw 1689 Acyl Glucuronide [extracellular space] <-> Nw 1689 Acyl Glucuronide [periplasm]

980. Glucuronate transport in via proton symport Nw 1689 Acyl Glucuronide, periplasmatic
   proton [periplasm] + Nw 1689 Acyl Glucuronide [periplasm] -> proton [cytosol] + Nw 1689 Acyl Glucuronide [cytosol]

981. beta-glucuronidase reaction product export Nw 1689 (N-Dealkylated Safinamide), periplasmatic
   Nw 1689 (N-Dealkylated Safinamide) [cytosol] -> Nw 1689 (N-Dealkylated Safinamide) [periplasm]

982. Nw 1689 (N-Dealkylated Safinamide) diffusion extracellular to periplasm
   Nw 1689 (N-Dealkylated Safinamide) [extracellular space] <-> Nw 1689 (N-Dealkylated Safinamide) [periplasm]

983. Sulfathiazole Glucuronide diffusion extracellular to periplasm
   Sulfathiazole Glucuronide [extracellular space] <-> Sulfathiazole Glucuronide [periplasm]

984. Glucuronate transport in via proton symport Sulfathiazole Glucuronide, periplasmatic
   proton [periplasm] + Sulfathiazole Glucuronide [periplasm] -> proton [cytosol] + Sulfathiazole Glucuronide [cytosol]

985. beta-glucuronidase reaction product export Sulfathiazole, periplasmatic
   Sulfathiazole [cytosol] -> Sulfathiazole [periplasm]

986. Sulfathiazole diffusion extracellular to periplasm
   Sulfathiazole [extracellular space] <-> Sulfathiazole [periplasm]

987. Siroheme diffusion extracellular to periplasm
   Siroheme [extracellular space] <-> Siroheme [periplasm]

988. Siroheme transport via ABC system, periplasmatic
   ATP [cytosol] + Water [cytosol] + Siroheme [periplasm] -> ADP [cytosol] + proton [cytosol] + hydrogenphosphate [cytosol] + Siroheme [cytosol]

989. simvastatin-acyl-glucuronide diffusion extracellular to periplasm
   simvastatin-acyl-glucuronide [extracellular space] <-> simvastatin-acyl-glucuronide [periplasm]

990. Glucuronate transport in via proton symport simvastatin-acyl-glucuronide, periplasmatic
   proton [periplasm] + simvastatin-acyl-glucuronide [periplasm] -> proton [cytosol] + simvastatin-acyl-glucuronide [cytosol]

991. 2-Sulfamoylacetylphenol Glucuronide diffusion extracellular to periplasm
   2-Sulfamoylacetylphenol Glucuronide [extracellular space] <-> 2-Sulfamoylacetylphenol Glucuronide [periplasm]

992. Glucuronate transport in via proton symport 2-Sulfamoylacetylphenol Glucuronide, periplasmatic
   proton [periplasm] + 2-Sulfamoylacetylphenol Glucuronide [periplasm] -> proton [cytosol] + 2-Sulfamoylacetylphenol Glucuronide [cytosol]

993. beta-glucuronidase reaction product export 2-Sulfamoylacetylphenol, periplasmatic
   2-Sulfamoylacetylphenol [cytosol] -> 2-Sulfamoylacetylphenol [periplasm]

994. 2-Sulfamoylacetylphenol diffusion extracellular to periplasm
   2-Sulfamoylacetylphenol [extracellular space] <-> 2-Sulfamoylacetylphenol [periplasm]

995. beta-glucuronidase reaction product export simvastatin dihydroxy acid form, periplasmatic
   simvastatin dihydroxy acid form [cytosol] -> simvastatin dihydroxy acid form [periplasm]

996. simvastatin dihydroxy acid form diffusion extracellular to periplasm
   simvastatin dihydroxy acid form [extracellular space] <-> simvastatin dihydroxy acid form [periplasm]

997. SN38 glucuronide diffusion extracellular to periplasm
   SN38 glucuronide [extracellular space] <-> SN38 glucuronide [periplasm]

998. Glucuronate transport in via proton symport SN38 glucuronide, periplasmatic
   proton [periplasm] + SN38 glucuronide [periplasm] -> proton [cytosol] + SN38 glucuronide [cytosol]

999. beta-glucuronidase reaction product export SN-38 (active metabolite of irinotecan), periplasmatic
   SN-38 [cytosol] -> SN-38 [periplasm]

1000. SN-38 diffusion extracellular to periplasm
   SN-38 [extracellular space] <-> SN-38 [periplasm]

1001. sulfate diffusion extracellular to periplasm
   sulfate [extracellular space] <-> sulfate [periplasm]

1002. sulfate transport in via proton symport, periplasmatic
   proton [periplasm] + sulfate [periplasm] <-> proton [cytosol] + sulfate [cytosol]

1003. sulfate transport via ABC system, periplasmatic, EC 3.6.3.25
   ATP [cytosol] + Water [cytosol] + sulfate [periplasm] -> ADP [cytosol] + proton [cytosol] + hydrogenphosphate [cytosol] + sulfate [cytosol]

1004. Spermidine diffusion extracellular to periplasm
   Spermidine [extracellular space] <-> Spermidine [periplasm]

1005. spermidine transport via ABC system, periplasmatic, EC 3.6.3.31
   ATP [cytosol] + Water [cytosol] + Spermidine [periplasm] -> ADP [cytosol] + proton [cytosol] + hydrogenphosphate [cytosol] + Spermidine [cytosol]

1006. Sulfinpyrazone Glucuronide diffusion extracellular to periplasm
   Sulfinpyrazone Glucuronide [extracellular space] <-> Sulfinpyrazone Glucuronide [periplasm]

1007. Glucuronate transport in via proton symport Sulfinpyrazone Glucuronide, periplasmatic
   proton [periplasm] + Sulfinpyrazone Glucuronide [periplasm] -> proton [cytosol] + Sulfinpyrazone Glucuronide [cytosol]

1008. Sulfinpyrazone Sulfone Glucuronide diffusion extracellular to periplasm
   Sulfinpyrazone Sulfone Glucuronide [extracellular space] <-> Sulfinpyrazone Sulfone Glucuronide [periplasm]

1009. Glucuronate transport in via proton symport Sulfinpyrazone Sulfone Glucuronide, periplasmatic
   proton [periplasm] + Sulfinpyrazone Sulfone Glucuronide [periplasm] -> proton [cytosol] + Sulfinpyrazone Sulfone Glucuronide [cytosol]

1010. beta-glucuronidase reaction product export Sulfinpyrazone Sulfone, periplasmatic
   Sulfinpyrazone Sulfone [cytosol] -> Sulfinpyrazone Sulfone [periplasm]

1011. Sulfinpyrazone Sulfone diffusion extracellular to periplasm
   Sulfinpyrazone Sulfone [extracellular space] <-> Sulfinpyrazone Sulfone [periplasm]

1012. beta-glucuronidase reaction product export Sulfinpyrazone, periplasmatic
   Sulfinpyrazone [cytosol] -> Sulfinpyrazone [periplasm]

1013. Sulfinpyrazone diffusion extracellular to periplasm
   Sulfinpyrazone [extracellular space] <-> Sulfinpyrazone [periplasm]

1014. Sitagliptin M3 (Ether Glucuronide Conjugate Of A Hydroxylated Derivative) diffusion extracellular to periplasm
   Sitagliptin M3 (Ether Glucuronide Conjugate Of A Hydroxylated Derivative) [extracellular space] <-> Sitagliptin M3 (Ether Glucuronide Conjugate Of A Hydroxylated Derivative) [periplasm]

1015. Glucuronate transport in via proton symport Sitagliptin M3 (Ether Glucuronide Conjugate Of A Hydroxylated Derivative), periplasm... <Preview truncated at 128 characters>
   proton [periplasm] + Sitagliptin M3 (Ether Glucuronide Conjugate Of A Hydroxylated Derivative) [periplasm] -> proton [cytosol] + Sitagliptin M3 (Ether Glucuronide Conjugate Of A Hydroxylated Derivative) [cytosol]

1016. Sitagliptin M4 (N-Carbomyl Glucuronide Conjugate) diffusion extracellular to periplasm
   Sitagliptin M4 (N-Carbomyl Glucuronide Conjugate) [extracellular space] <-> Sitagliptin M4 (N-Carbomyl Glucuronide Conjugate) [periplasm]

1017. Glucuronate transport in via proton symport Sitagliptin M4 (N-Carbomyl Glucuronide Conjugate), periplasmatic
   proton [periplasm] + Sitagliptin M4 (N-Carbomyl Glucuronide Conjugate) [periplasm] -> proton [cytosol] + Sitagliptin M4 (N-Carbomyl Glucuronide Conjugate) [cytosol]

1018. beta-glucuronidase reaction product export Sitagliptin, periplasmatic
   Sitagliptin [cytosol] -> Sitagliptin [periplasm]

1019. Sitagliptin diffusion extracellular to periplasm
   Sitagliptin [extracellular space] <-> Sitagliptin [periplasm]

1020. Stachyose diffusion extracellular to periplasm
   Stachyose [extracellular space] <-> Stachyose [periplasm]

1021. stachyose transport via ABC system (import), periplasmatic
   ATP [cytosol] + Water [cytosol] + Stachyose [periplasm] -> ADP [cytosol] + proton [cytosol] + hydrogenphosphate [cytosol] + Stachyose [cytosol]

1022. Sucrose diffusion extracellular to periplasm
   Sucrose [extracellular space] <-> Sucrose [periplasm]

1023. sucrose transport via PEP:Pyr PTS, periplasmatic
   Phosphoenolpyruvate [cytosol] + Sucrose [periplasm] -> Pyruvate [cytosol] + Sucrose 6-phosphate [cytosol]

1024. sulfoacetate diffusion extracellular to periplasm
   sulfoacetate [extracellular space] <-> sulfoacetate [periplasm]

1025. sulfoacetate transport via ABC system, periplasmatic
   ATP [cytosol] + Water [cytosol] + sulfoacetate [periplasm] -> ADP [cytosol] + proton [cytosol] + hydrogenphosphate [cytosol] + sulfoacetate [cytosol]

1026. S-4-Hydroxywarfarin Glucuronate diffusion extracellular to periplasm
   S-4-Hydroxywarfarin Glucuronate [extracellular space] <-> S-4-Hydroxywarfarin Glucuronate [periplasm]

1027. Glucuronate transport in via proton symport S-4-Hydroxywarfarin Glucuronate, periplasmatic
   S-4-Hydroxywarfarin Glucuronate [periplasm] + proton [periplasm] -> S-4-Hydroxywarfarin Glucuronate [cytosol] + proton [cytosol]

1028. beta-glucuronidase reaction product export S-4-Hydroxywarfarin, periplasmatic
   S-4-Hydroxywarfarin [cytosol] -> S-4-Hydroxywarfarin [periplasm]

1029. S-4-Hydroxywarfarin diffusion extracellular to periplasm
   S-4-Hydroxywarfarin [extracellular space] <-> S-4-Hydroxywarfarin [periplasm]

1030. S-6-Hydroxywarfarin Glucuronate diffusion extracellular to periplasm
   S-6-Hydroxywarfarin Glucuronate [extracellular space] <-> S-6-Hydroxywarfarin Glucuronate [periplasm]

1031. Glucuronate transport in via proton symport S-6-Hydroxywarfarin Glucuronate, periplasmatic
   S-6-Hydroxywarfarin Glucuronate [periplasm] + proton [periplasm] -> S-6-Hydroxywarfarin Glucuronate [cytosol] + proton [cytosol]

1032. beta-glucuronidase reaction product export S-6-Hydroxywarfarin, periplasmatic
   S-6-Hydroxywarfarin [cytosol] -> S-6-Hydroxywarfarin [periplasm]

1033. S-6-Hydroxywarfarin diffusion extracellular to periplasm
   S-6-Hydroxywarfarin [extracellular space] <-> S-6-Hydroxywarfarin [periplasm]

1034. D-Tagaturonate diffusion extracellular to periplasm
   D-Tagaturonate [extracellular space] <-> D-Tagaturonate [periplasm]

1035. D-Tagaturonate transport via ABC system, periplasmatic
   ATP [cytosol] + Water [cytosol] + D-Tagaturonate [periplasm] -> ADP [cytosol] + proton [cytosol] + hydrogenphosphate [cytosol] + D-Tagaturonate [cytosol]

1036. N-(2-Methyl-3-Chlorophenyl)-Anthranilic Acid diffusion extracellular to periplasm
   N-(2-Methyl-3-Chlorophenyl)-Anthranilic Acid [extracellular space] <-> N-(2-Methyl-3-Chlorophenyl)-Anthranilic Acid [periplasm]

1037. Glucuronate transport in via proton symport N-(2-Methyl-3-Chlorophenyl)-Anthranilic Acid, periplasmatic
   proton [periplasm] + N-(2-Methyl-3-Chlorophenyl)-Anthranilic Acid [periplasm] -> proton [cytosol] + N-(2-Methyl-3-Chlorophenyl)-Anthranilic Acid [cytosol]

1038. Taurine diffusion extracellular to periplasm
   Taurine [extracellular space] <-> Taurine [periplasm]

1039. taurine transport via ABC system, periplasmatic, EC 3.6.3.36
   ATP [cytosol] + Water [cytosol] + Taurine [periplasm] -> ADP [cytosol] + proton [cytosol] + hydrogenphosphate [cytosol] + Taurine [cytosol]

1040. Taurocholate diffusion extracellular to periplasm
   taurocholate [extracellular space] <-> taurocholate [periplasm]

1041. taurochenodeoxycholate diffusion extracellular to periplasm
   taurochenodeoxycholate [extracellular space] <-> taurochenodeoxycholate [periplasm]

1042. Taurodeoxycholic acid diffusion extracellular to periplasm
   Taurodeoxycholic acid [extracellular space] <-> Taurodeoxycholic acid [periplasm]

1043. Troglitazone Glucuronide diffusion extracellular to periplasm
   Troglitazone Glucuronide [extracellular space] <-> Troglitazone Glucuronide [periplasm]

1044. Glucuronate transport in via proton symport Troglitazone Glucuronide, periplasmatic
   proton [periplasm] + Troglitazone Glucuronide [periplasm] -> proton [cytosol] + Troglitazone Glucuronide [cytosol]

1045. beta-glucuronidase reaction product export Troglitazone, periplasmatic
   Troglitazone [cytosol] -> Troglitazone [periplasm]

1046. Troglitazone diffusion extracellular to periplasm
   Troglitazone [extracellular space] <-> Troglitazone [periplasm]

1047. Tetrahydrofolate secretion, periplasmatic
   5,6,7,8-Tetrahydrofolate [cytosol] -> 5,6,7,8-Tetrahydrofolate [periplasm]

1048. 5,6,7,8-Tetrahydrofolate diffusion extracellular to periplasm
   5,6,7,8-Tetrahydrofolate [extracellular space] <-> 5,6,7,8-Tetrahydrofolate [periplasm]

1049. Thiamin diffusion extracellular to periplasm
   Thiamin [extracellular space] <-> Thiamin [periplasm]

1050. thiamine transport via ABC system, periplasmatic
   ATP [cytosol] + Water [cytosol] + Thiamin [periplasm] -> ADP [cytosol] + proton [cytosol] + hydrogenphosphate [cytosol] + Thiamin [cytosol]

1051. Thiamine Transport in via Proton Antiport, periplasmatic
   proton [cytosol] + Thiamin [periplasm] <-> proton [periplasm] + Thiamin [cytosol]

1052. L-threonine diffusion extracellular to periplasm
   L-threonine [extracellular space] <-> L-threonine [periplasm]

1053. L-threonine reversible transport via proton symport, periplasmatic
   proton [periplasm] + L-threonine [periplasm] <-> proton [cytosol] + L-threonine [cytosol]

1054. beta-glucuronidase reaction product export thiomethyl-sulphoxide-conjugate-acetaminophen, periplasmatic
   thiomethyl-sulphoxide-conjugate-acetaminophen [cytosol] -> thiomethyl-sulphoxide-conjugate-acetaminophen [periplasm]

1055. thiomethyl-sulphoxide-conjugate-acetaminophen diffusion extracellular to periplasm
   thiomethyl-sulphoxide-conjugate-acetaminophen [extracellular space] <-> thiomethyl-sulphoxide-conjugate-acetaminophen [periplasm]

1056. Thymidine diffusion extracellular to periplasm
   Thymidine [extracellular space] <-> Thymidine [periplasm]

1057. Thymidine Transport in via Proton Symport Reversible, periplasmatic
   proton [periplasm] + Thymidine [periplasm] <-> proton [cytosol] + Thymidine [cytosol]

1058. Thymidine Transport in via Sodium Symport, periplasmatic
   Sodium [periplasm] + Thymidine [periplasm] -> Sodium [cytosol] + Thymidine [cytosol]

1059. beta-glucuronidase reaction product export Tolfenamic Acid 1A, periplasmatic
   Tolfenamic Acid 1A [cytosol] -> Tolfenamic Acid 1A [periplasm]

1060. Tolfenamic Acid 1A diffusion extracellular to periplasm
   Tolfenamic Acid 1A [extracellular space] <-> Tolfenamic Acid 1A [periplasm]

1061. beta-glucuronidase reaction product export Tolfenamic Acid 1B, periplasmatic
   Tolfenamic Acid 1B [cytosol] -> Tolfenamic Acid 1B [periplasm]

1062. Tolfenamic Acid 1B diffusion extracellular to periplasm
   Tolfenamic Acid 1B [extracellular space] <-> Tolfenamic Acid 1B [periplasm]

1063. beta-glucuronidase reaction product export Tolfenamic Acid 1X, periplasmatic
   Tolfenamic Acid 1X [cytosol] -> Tolfenamic Acid 1X [periplasm]

1064. Tolfenamic Acid 1X diffusion extracellular to periplasm
   Tolfenamic Acid 1X [extracellular space] <-> Tolfenamic Acid 1X [periplasm]

1065. beta-glucuronidase reaction product export Tolfenamic Acid 2A, periplasmatic
   Tolfenamic Acid 2A [cytosol] -> Tolfenamic Acid 2A [periplasm]

1066. Tolfenamic Acid 2A diffusion extracellular to periplasm
   Tolfenamic Acid 2A [extracellular space] <-> Tolfenamic Acid 2A [periplasm]

1067. beta-glucuronidase reaction product export Tolfenamic Acid 2, periplasmatic
   Tolfenamic Acid 2 [cytosol] -> Tolfenamic Acid 2 [periplasm]

1068. Tolfenamic Acid 2 diffusion extracellular to periplasm
   Tolfenamic Acid 2 [extracellular space] <-> Tolfenamic Acid 2 [periplasm]

1069. beta-glucuronidase reaction product export Tolfenamic Acid 3, periplasmatic
   Tolfenamic Acid 3 [cytosol] -> Tolfenamic Acid 3 [periplasm]

1070. Tolfenamic Acid 3 diffusion extracellular to periplasm
   Tolfenamic Acid 3 [extracellular space] <-> Tolfenamic Acid 3 [periplasm]

1071. beta-glucuronidase reaction product export Tolfenamic Acid 4, periplasmatic
   Tolfenamic Acid 4 [cytosol] -> Tolfenamic Acid 4 [periplasm]

1072. Tolfenamic Acid 4 diffusion extracellular to periplasm
   Tolfenamic Acid 4 [extracellular space] <-> Tolfenamic Acid 4 [periplasm]

1073. N-(2-Hydroxymethyl-3-Chlorophenyl)-Anthranilic Acid  diffusion extracellular to periplasm
   N-(2-Hydroxymethyl-3-Chlorophenyl)-Anthranilic Acid [extracellular space] <-> N-(2-Hydroxymethyl-3-Chlorophenyl)-Anthranilic Acid [periplasm]

1074. Glucuronate transport in via proton symport N-(2-Hydroxymethyl-3-Chlorophenyl)-Anthranilic Acid, periplasmatic
   proton [periplasm] + N-(2-Hydroxymethyl-3-Chlorophenyl)-Anthranilic Acid [periplasm] -> proton [cytosol] + N-(2-Hydroxymethyl-3-Chlorophenyl)-Anthranilic Acid [cytosol]

1075. N-(2-Hydroxymethyl-3-Chloro-4-Hydroxyphenyl)-Anthranilic Acid  diffusion extracellular to periplasm
   N-(2-Hydroxymethyl-3-Chloro-4-Hydroxyphenyl)-Anthranilic Acid [extracellular space] <-> N-(2-Hydroxymethyl-3-Chloro-4-Hydroxyphenyl)-Anthranilic Acid [periplasm]

1076. Glucuronate transport in via proton symport N-(2-Hydroxymethyl-3-Chloro-4-Hydroxyphenyl)-Anthranilic Acid, periplasmatic
   proton [periplasm] + N-(2-Hydroxymethyl-3-Chloro-4-Hydroxyphenyl)-Anthranilic Acid [periplasm] -> proton [cytosol] + N-(2-Hydroxymethyl-3-Chloro-4-Hydroxyphenyl)-Anthranilic Acid [cytosol]

1077. N-(2-Formyl-3-Chlorophenyl) Anthranilic Acid  diffusion extracellular to periplasm
   N-(2-Formyl-3-Chlorophenyl) Anthranilic Acid [extracellular space] <-> N-(2-Formyl-3-Chlorophenyl) Anthranilic Acid [periplasm]

1078. Glucuronate transport in via proton symport N-(2-Formyl-3-Chlorophenyl) Anthranilic Acid, periplasmatic
   proton [periplasm] + N-(2-Formyl-3-Chlorophenyl) Anthranilic Acid [periplasm] -> proton [cytosol] + N-(2-Formyl-3-Chlorophenyl) Anthranilic Acid [cytosol]

1079. Tolfenamic Acid M4A diffusion extracellular to periplasm
   Tolfenamic Acid M4A [extracellular space] <-> Tolfenamic Acid M4A [periplasm]

1080. Glucuronate transport in via proton symport Tolfenamic Acid M4A, periplasmatic
   proton [periplasm] + Tolfenamic Acid M4A [periplasm] -> proton [cytosol] + Tolfenamic Acid M4A [cytosol]

1081. N-(2-Methyl-3- Chloro-4-Hydroxyphenyl)-Anthranilic Acid  diffusion extracellular to periplasm
   N-(2-Methyl-3- Chloro-4-Hydroxyphenyl)-Anthranilic Acid [extracellular space] <-> N-(2-Methyl-3- Chloro-4-Hydroxyphenyl)-Anthranilic Acid [periplasm]

1082. Glucuronate transport in via proton symport N-(2-Methyl-3- Chloro-4-Hydroxyphenyl)-Anthranilic Acid, periplasmatic
   proton [periplasm] + N-(2-Methyl-3- Chloro-4-Hydroxyphenyl)-Anthranilic Acid [periplasm] -> proton [cytosol] + N-(2-Methyl-3- Chloro-4-Hydroxyphenyl)-Anthranilic Acid [cytosol]

1083. Tolfenamic Acid M5A diffusion extracellular to periplasm
   Tolfenamic Acid M5A [extracellular space] <-> Tolfenamic Acid M5A [periplasm]

1084. Glucuronate transport in via proton symport Tolfenamic Acid M5A, periplasmatic
   proton [periplasm] + Tolfenamic Acid M5A [periplasm] -> proton [cytosol] + Tolfenamic Acid M5A [cytosol]

1085. Tolfenamic Acid M5B diffusion extracellular to periplasm
   Tolfenamic Acid M5B [extracellular space] <-> Tolfenamic Acid M5B [periplasm]

1086. Glucuronate transport in via proton symport Tolfenamic Acid M5B, periplasmatic
   proton [periplasm] + Tolfenamic Acid M5B [periplasm] -> proton [cytosol] + Tolfenamic Acid M5B [cytosol]

1087. N-(2-Methyl-3-Chloro-5-Hydroxyphenyl)-Anthranilic Acid  diffusion extracellular to periplasm
   N-(2-Methyl-3-Chloro-5-Hydroxyphenyl)-Anthranilic Acid [extracellular space] <-> N-(2-Methyl-3-Chloro-5-Hydroxyphenyl)-Anthranilic Acid [periplasm]

1088. Glucuronate transport in via proton symport N-(2-Methyl-3-Chloro-5-Hydroxyphenyl)-Anthranilic Acid, periplasmatic
   proton [periplasm] + N-(2-Methyl-3-Chloro-5-Hydroxyphenyl)-Anthranilic Acid [periplasm] -> proton [cytosol] + N-(2-Methyl-3-Chloro-5-Hydroxyphenyl)-Anthranilic Acid [cytosol]

1089. beta-glucuronidase reaction product export N-(2-Methyl-3-Chloro-5-Hydroxyphenyl)-Anthranilic Acid, periplasmatic
   N-(2-Methyl-3-Chloro-5-Hydroxyphenyl)-Anthranilic Acid [cytosol] -> N-(2-Methyl-3-Chloro-5-Hydroxyphenyl)-Anthranilic Acid [periplasm]

1090. N-(2-Carboxy-3-Chlorophenyl)-Anthranilic Acid  diffusion extracellular to periplasm
   N-(2-Carboxy-3-Chlorophenyl)-Anthranilic Acid [extracellular space] <-> N-(2-Carboxy-3-Chlorophenyl)-Anthranilic Acid [periplasm]

1091. Glucuronate transport in via proton symport N-(2-Carboxy-3-Chlorophenyl)-Anthranilic Acid, periplasmatic
   proton [periplasm] + N-(2-Carboxy-3-Chlorophenyl)-Anthranilic Acid [periplasm] -> proton [cytosol] + N-(2-Carboxy-3-Chlorophenyl)-Anthranilic Acid [cytosol]

1092. N-(2-Methyl-3-Chloro-4-Metoxyphenyl)-Anthranilic Acid  diffusion extracellular to periplasm
   N-(2-Methyl-3-Chloro-4-Metoxyphenyl)-Anthranilic Acid [extracellular space] <-> N-(2-Methyl-3-Chloro-4-Metoxyphenyl)-Anthranilic Acid [periplasm]

1093. Glucuronate transport in via proton symport N-(2-Methyl-3-Chloro-4-Metoxyphenyl)-Anthranilic Acid, periplasmatic
   proton [periplasm] + N-(2-Methyl-3-Chloro-4-Metoxyphenyl)-Anthranilic Acid [periplasm] -> proton [cytosol] + N-(2-Methyl-3-Chloro-4-Metoxyphenyl)-Anthranilic Acid [cytosol]

1094. beta-glucuronidase reaction product export Tolfenamic Acid, periplasmatic
   Tolfenamic Acid [cytosol] -> Tolfenamic Acid [periplasm]

1095. Tolfenamic Acid diffusion extracellular to periplasm
   Tolfenamic Acid [extracellular space] <-> Tolfenamic Acid [periplasm]

1096. Telmisartan Glucuronide diffusion extracellular to periplasm
   Telmisartan Glucuronide [extracellular space] <-> Telmisartan Glucuronide [periplasm]

1097. Glucuronate transport in via proton symport Telmisartan Glucuronide, periplasmatic
   proton [periplasm] + Telmisartan Glucuronide [periplasm] -> proton [cytosol] + Telmisartan Glucuronide [cytosol]

1098. beta-glucuronidase reaction product export Telmisartan, periplasmatic
   Telmisartan [cytosol] -> Telmisartan [periplasm]

1099. Telmisartan diffusion extracellular to periplasm
   Telmisartan [extracellular space] <-> Telmisartan [periplasm]

1100. beta-glucuronidase reaction product export thiomethyl-conjugate-acetaminophen, periplasmatic
   thiomethyl-conjugate-acetaminophen [cytosol] -> thiomethyl-conjugate-acetaminophen [periplasm]

1101. thiomethyl-conjugate-acetaminophen diffusion extracellular to periplasm
   thiomethyl-conjugate-acetaminophen [extracellular space] <-> thiomethyl-conjugate-acetaminophen [periplasm]

1102. Trimethylamine N-oxide diffusion extracellular to periplasm
   Trimethylamine N-oxide [extracellular space] <-> Trimethylamine N-oxide [periplasm]

1103. trimethylamine diffusion extracellular to periplasm
   trimethylamine [extracellular space] <-> trimethylamine [periplasm]

1104. Tolcapone N-Acetyl Amino Glucuronide diffusion extracellular to periplasm
   Tolcapone N-Acetyl Amino Glucuronide [extracellular space] <-> Tolcapone N-Acetyl Amino Glucuronide [periplasm]

1105. Glucuronate transport in via proton symport Tolcapone N-Acetyl Amino Glucuronide, periplasmatic
   proton [periplasm] + Tolcapone N-Acetyl Amino Glucuronide [periplasm] -> proton [cytosol] + Tolcapone N-Acetyl Amino Glucuronide [cytosol]

1106. beta-glucuronidase reaction product export Tolcapone N-Acetyl Amino Metabolite, periplasmatic
   Tolcapone N-Acetyl Amino Metabolite [cytosol] -> Tolcapone N-Acetyl Amino Metabolite [periplasm]

1107. Tolcapone N-Acetyl Amino Metabolite diffusion extracellular to periplasm
   Tolcapone N-Acetyl Amino Metabolite [extracellular space] <-> Tolcapone N-Acetyl Amino Metabolite [periplasm]

1108. Tolcapone Amine Glucuronide diffusion extracellular to periplasm
   Tolcapone Amine Glucuronide [extracellular space] <-> Tolcapone Amine Glucuronide [periplasm]

1109. Glucuronate transport in via proton symport Tolcapone Amine Glucuronide, periplasmatic
   proton [periplasm] + Tolcapone Amine Glucuronide [periplasm] -> proton [cytosol] + Tolcapone Amine Glucuronide [cytosol]

1110. beta-glucuronidase reaction product export Tolcapone Amine Derivative, periplasmatic
   Tolcapone Amine Derivative [cytosol] -> Tolcapone Amine Derivative [periplasm]

1111. Tolcapone Amine Derivative diffusion extracellular to periplasm
   Tolcapone Amine Derivative [extracellular space] <-> Tolcapone Amine Derivative [periplasm]

1112. Tolcapone 3-Beta-D-Glucuronide diffusion extracellular to periplasm
   Tolcapone 3-Beta-D-Glucuronide [extracellular space] <-> Tolcapone 3-Beta-D-Glucuronide [periplasm]

1113. Glucuronate transport in via proton symport Tolcapone 3-Beta-D-Glucuronide, periplasmatic
   proton [periplasm] + Tolcapone 3-Beta-D-Glucuronide [periplasm] -> proton [cytosol] + Tolcapone 3-Beta-D-Glucuronide [cytosol]

1114. beta-glucuronidase reaction product export Tolcapone?Ñ?è, periplasmatic
   Tolcapone [cytosol] -> Tolcapone [periplasm]

1115. Tolcapone?Ñ?è diffusion extracellular to periplasm
   Tolcapone [extracellular space] <-> Tolcapone [periplasm]

1116. beta-glucuronidase reaction product export Tempol Hydroxylamine, periplasmatic
   Tempol Hydroxylamine [cytosol] -> Tempol Hydroxylamine [periplasm]

1117. Tempol Hydroxylamine diffusion extracellular to periplasm
   Tempol Hydroxylamine [extracellular space] <-> Tempol Hydroxylamine [periplasm]

1118. Tempol 1-O-Glucuronide And 4-O-Glucoside diffusion extracellular to periplasm
   Tempol 1-O-Glucuronide And 4-O-Glucoside [extracellular space] <-> Tempol 1-O-Glucuronide And 4-O-Glucoside [periplasm]

1119. Glucuronate transport in via proton symport Tempol 1-O-Glucuronide And 4-O-Glucoside, periplasmatic
   proton [periplasm] + Tempol 1-O-Glucuronide And 4-O-Glucoside [periplasm] -> proton [cytosol] + Tempol 1-O-Glucuronide And 4-O-Glucoside [cytosol]

1120. Tempol 4-O-Glucuronide diffusion extracellular to periplasm
   Tempol 4-O-Glucuronide [extracellular space] <-> Tempol 4-O-Glucuronide [periplasm]

1121. Glucuronate transport in via proton symport Tempol 4-O-Glucuronide, periplasmatic
   proton [periplasm] + Tempol 4-O-Glucuronide [periplasm] -> proton [cytosol] + Tempol 4-O-Glucuronide [cytosol]

1122. beta-glucuronidase reaction product export Tempol 4-O-Glucoside, periplasmatic
   Tempol 4-O-Glucoside [cytosol] -> Tempol 4-O-Glucoside [periplasm]

1123. Tempol 4-O-Glucoside diffusion extracellular to periplasm
   Tempol 4-O-Glucoside [extracellular space] <-> Tempol 4-O-Glucoside [periplasm]

1124. Trehalose diffusion extracellular to periplasm
   Trehalose [extracellular space] <-> Trehalose [periplasm]

1125. trehalose transport via PEP:Pyr PTS, periplasmatic, EC 2.7.1.69
   Phosphoenolpyruvate [cytosol] + Trehalose [periplasm] -> Pyruvate [cytosol] + alpha,alpha-Trehalose 6-phosphate [cytosol]

1126. L-tryptophan diffusion extracellular to periplasm
   L-tryptophan [extracellular space] <-> L-tryptophan [periplasm]

1127. L-tryptophan reversible transport via proton symport, periplasmatic
   proton [periplasm] + L-tryptophan [periplasm] <-> proton [cytosol] + L-tryptophan [cytosol]

1128. thiomethyl-sulphoxide-acetaminophen-glucuronide diffusion extracellular to periplasm
   thiomethyl-sulphoxide-acetaminophen-glucuronide [extracellular space] <-> thiomethyl-sulphoxide-acetaminophen-glucuronide [periplasm]

1129. Glucuronate transport in via proton symport thiomethyl-sulphoxide-acetaminophen-glucuronide, periplasmatic
   proton [periplasm] + thiomethyl-sulphoxide-acetaminophen-glucuronide [periplasm] -> proton [cytosol] + thiomethyl-sulphoxide-acetaminophen-glucuronide [cytosol]

1130. thiosulfate(2-) diffusion extracellular to periplasm
   thiosulfate(2-) [extracellular space] <-> thiosulfate(2-) [periplasm]

1131. thiosulfate transport via ABC system, periplasmatic, EC 3.6.3.25
   ATP [cytosol] + Water [cytosol] + thiosulfate(2-) [periplasm] -> ADP [cytosol] + proton [cytosol] + hydrogenphosphate [cytosol] + thiosulfate(2-) [cytosol]

1132. tetradecanoate (n-C14:0) diffusion extracellular to periplasm
   tetradecanoate (n-C14:0) [extracellular space] <-> tetradecanoate (n-C14:0) [periplasm]

1133. Tetradecanoate transport via proton symport, periplasmatic
   proton [periplasm] + tetradecanoate (n-C14:0) [periplasm] -> proton [cytosol] + tetradecanoate (n-C14:0) [cytosol]

1134. L-tyrosine diffusion extracellular to periplasm
   L-tyrosine [extracellular space] <-> L-tyrosine [periplasm]

1135. L-tyrosine reversible transport via proton symport, periplasmatic
   proton [periplasm] + L-tyrosine [periplasm] <-> proton [cytosol] + L-tyrosine [cytosol]

1136. uracil diffusion extracellular to periplasm
   uracil [extracellular space] <-> uracil [periplasm]

1137. uracil transport in via proton symport, periplasmatic
   proton [periplasm] + uracil [periplasm] -> proton [cytosol] + uracil [cytosol]

1138. Uridine diffusion extracellular to periplasm
   Uridine [extracellular space] <-> Uridine [periplasm]

1139. Uridine Transport in via Proton Symport Reversible, periplasmatic
   proton [periplasm] + Uridine [periplasm] <-> proton [cytosol] + Uridine [cytosol]

1140. Uridine Transport in via Sodium Symport, periplasmatic
   Sodium [periplasm] + Uridine [periplasm] -> Sodium [cytosol] + Uridine [cytosol]

1141. L-valine diffusion extracellular to periplasm
   L-valine [extracellular space] <-> L-valine [periplasm]

1142. L-valine transport via ABC system, periplasmatic
   ATP [cytosol] + Water [cytosol] + L-valine [periplasm] -> ADP [cytosol] + proton [cytosol] + hydrogenphosphate [cytosol] + L-valine [cytosol]

1143. L-valine reversible transport via proton symport, periplasmatic
   proton [periplasm] + L-valine [periplasm] <-> proton [cytosol] + L-valine [cytosol]

1144. Xanthine diffusion extracellular to periplasm
   Xanthine [extracellular space] <-> Xanthine [periplasm]

1145. xanthine transport in via proton symport, periplasmatic
   proton [periplasm] + Xanthine [periplasm] -> proton [cytosol] + Xanthine [cytosol]

1146. xanthosine diffusion extracellular to periplasm
   xanthosine [extracellular space] <-> xanthosine [periplasm]

1147. Xanthosine transport via proton symport (periplasm), periplasmatic
   proton [periplasm] + xanthosine [periplasm] <-> proton [cytosol] + xanthosine [cytosol]

1148. aldehydo-D-xylose diffusion extracellular to periplasm
   aldehydo-D-xylose [extracellular space] <-> aldehydo-D-xylose [periplasm]

1149. D-xylose transport via ABC system, periplasmatic
   ATP [cytosol] + Water [cytosol] + aldehydo-D-xylose [periplasm] -> ADP [cytosol] + proton [cytosol] + hydrogenphosphate [cytosol] + aldehydo-D-xylose [cytosol]

1150. D-Xylose Reversible Transport, periplasmatic
   aldehydo-D-xylose [periplasm] <-> aldehydo-D-xylose [cytosol]

1151. Zinc diffusion extracellular to periplasm
   Zinc [extracellular space] <-> Zinc [periplasm]

1152. zinc transport via ABC system, periplasmatic, EC 3.6.3.5
   ATP [cytosol] + Water [cytosol] + Zinc [periplasm] -> ADP [cytosol] + proton [cytosol] + hydrogenphosphate [cytosol] + Zinc [cytosol]

Subsystem: Transport, periplasmatic